One subsystem of 585502.3 (emmamglass/ProbioticsAndWomensHealth), a genome-scale metabolic model of Hallella bergensis DSM 17361: 20 reactions and 22 genes.
The model file names no subsystems; reactions are grouped by the subsystem or pathway that their identifiers have in BiGG, VMH, KEGG or MetaCyc, so a group may be only a fragment of its pathway.
Identifiers like hadh:FRZ61_08310 are KEGG genes, often of other species, which seem to stand in for this genome's matching genes.

1. R09800, EC 3.5.4.44
   Ectoine + H2O <-> (2S)-2-acetamido-4-aminobutanoate  (cytosol)
   Genes: hadh:FRZ61_08310

2. Homoserine Dehydrogenase, EC 1.1.1.3
   L-Homoserine + NAD <-> L-Aspartate4-semialdehyde + NADH + H+  (cytosol)
   Genes: pdt:Prede_2299

3. Homoserine Dehydrogenase, EC 1.1.1.3
   NADP + L-Homoserine <-> NADPH + H+ + L-Aspartate4-semialdehyde  (cytosol)
   Genes: pdt:Prede_2299

4. Aspartate-Semialdehyde Dehydrogenase, EC 1.2.1.11
   NADPH + H+ + 4-Phospho-L-aspartate <-> NADP + Phosphate + L-Aspartate4-semialdehyde  (cytosol)
   Genes: kci:CKCE_0405 or pdt:Prede_1060

5. Aspartate Kinase, EC 2.7.2.4
   ATP + L-Aspartate <-> 4-Phospho-L-aspartate + ADP  (cytosol)
   Genes: pdt:Prede_2299 or pdt:Prede_0596

6. Creatine amidinohydrolase, EC 3.5.3.3
   Creatine + H2O -> Urea + Sarcosine  (cytosol)
   Genes: arh:AHiyo8_21830 or rsh:Rsph17029_0398

7. 3Php Transaminase, EC 2.6.1.52
   phosphoserine + 2-Oxoglutarate <-> 3-Phosphonooxypyruvate + L-Glutamate  (cytosol)
   Genes: pdt:Prede_0570

8. Phosphoglycerate Dehydrogenase, EC 1.1.1.95
   NAD + 3-Phosphoglycerate <-> NADH + H+ + 3-Phosphonooxypyruvate  (cytosol)
   Genes: pdt:Prede_0569

9. Rxn0-5234.M.Chlamyexp.L-Allo-Threonine, EC 4.1.2.48, 4.1.2.49, 4.1.2.5
   L-Allothreonine <-> Glycine + Acetaldehyde  (cytosol)
   Genes: pdt:Prede_0148

10. 5,10-Methylenetetrahydrofolate:glycine hydroxymethyltransferase, EC 2.1.2.1
   L-Serine + Tetrahydrofolate <-> H2O + Glycine + 5-10-Methylenetetrahydrofolate  (cytosol)
   Genes: pmz:HMPREF0659_A5624

11. Glycine-Cleavage Complex (Lipoylprotein), Mitochondrial, EC 1.4.4.2
   Glycine + H+ + Lipoylprotein <-> S-Aminomethyldihydrolipoylprotein + CO2  (cytosol)
   Genes: pdt:Prede_1944 or pdt:Prede_1943

12. S-Aminomethyldihydrolipoylprotein:(6S)-Tetrahydrofolate Aminomethyltransferase (Ammonia-Forming), EC 2.1.2.10
   Tetrahydrofolate + S-Aminomethyldihydrolipoylprotein <-> NH3 + 5-10-Methylenetetrahydrofolate + Dihydrolipolprotein  (cytosol)
   Genes: pdt:Prede_1941

13. dihydrolipoylprotein:NAD+ oxidoreductase, EC 1.8.1.4
   Dihydrolipolprotein + NAD <-> Lipoylprotein + NADH + H+  (cytosol)
   Genes: pdt:Prede_1945

14. Threonine Aldolase, EC 4.1.2.5
   L-Threonine <-> Glycine + Acetaldehyde  (cytosol)
   Genes: pdt:Prede_0148

15. D-Glycerate Dehydrogenase, EC 1.1.1.26, 1.1.1.29, 1.1.1.81
   NAD + Glycerate <-> Hydroxypyruvate + NADH + H+  (cytosol)
   Genes: pdt:Prede_0543

16. L-O-Phosphoserine phosphohydrolase, EC 3.1.3.3
   H2O + phosphoserine -> Phosphate + L-Serine  (cytosol)
   Genes: pdt:Prede_0517

17. Cdp-Diacylglycerol:L-Serine 3-Phosphatidyltransferase, EC 2.7.8.8
   L-Serine + CDP-diacylglycerol <-> CMP + H+ + ps_BS  (cytosol)
   Genes: sand:H3309_10545 or pdt:Prede_0382

18. L-Serine Ammonia-Lyase, EC 4.2.1.13, 4.3.1.17, 4.3.1.19
   L-Serine -> NH3 + Pyruvate  (cytosol)
   Genes: pdt:Prede_0918

19. Tryptophan Synthase, EC 4.2.1.20
   L-Serine + Indoleglycerol phosphate <-> H2O + L-Tryptophan + Glyceraldehyde3-phosphate  (cytosol)
   Genes: pdt:Prede_0429

20. O-Phospho-L-homoserine phospho-lyase (adding water), EC 4.2.3.1, 4.2.99.2
   O-Phospho-L-homoserine + H2O -> Phosphate + L-Threonine  (cytosol)
   Genes: pdt:Prede_2297

Genes: sand:H3309_10545, pdt:Prede_0382, hadh:FRZ61_08310, pdt:Prede_0918, pdt:Prede_2299, pdt:Prede_0596, arh:AHiyo8_21830, rsh:Rsph17029_0398, pdt:Prede_0570, pdt:Prede_1945, pdt:Prede_0569, kci:CKCE_0405, pdt:Prede_1060, pdt:Prede_0429, pmz:HMPREF0659_A5624, pdt:Prede_1944, pdt:Prede_1943, pdt:Prede_0148, pdt:Prede_0543, pdt:Prede_0517, pdt:Prede_2297, pdt:Prede_1941

Subsystem: Glycine, serine and threonine metabolism